# Quorum sensing - Lysobacter antibioticus 76
KEGG pathway lab02024
Organism: Lysobacter antibioticus 76 (Prokaryotes > Bacteria > other Gammaproteobacteria > Lysobacter)
Derived from the reference map by orthology, which does not show that the pathway is active here.
Class: Cellular Processes > Cellular community - prokaryotes

Quorum sensing (QS) is a regulatory system that allows bacteria to share information about cell density and adjust gene expression accordingly. All QS bacteria produce and release chemical signal molecules called autoinducers (AIs) that increase in concentration as a function of cell density. The most commonly studied AIs belong to one of the following three categories: acylated homoserine lactones, also referred to as AI-1, used by Gram-negative bacteria; peptide signals, used by Gram-positive bacteria; and AI-2, used by both Gram-negative and Gram-positive bacteria. QS can be divided into at least 4 steps: production of AIs by the bacterial cell; release of AIs, either actively or passively, into the surrounding environment; recognition of AIs by specific receptors; and leading to changes in gene regulation once they exceed a threshold concentration. The processes controlled by QS include virulence, competence, conjugation, antibiotic production, motility, sporulation, and biofilm formation.

Interactions and regulation (reference wiring, genes placed by orthology)
- fadD is linked to rpfC via cis-11-Methyl-2-dodecenoic acid.
- rpfC activates LA76x_2796 [rpfG] by phosphorylation.
- LA76x_2794 [rpfF] is linked to rpfC via cis-11-Methyl-2-dodecenoic acid.
- crp/LA76x_4414 [crp] induces expression of zur.

Genes
- hfq (LA76x_3681): RNA chaperone Hfq [K03666]
- trpE (LA76x_1037): anthranilate synthase component I [K01657; EC 4.1.3.27]
- trpG (LA76x_1045): anthranilate synthase component II [K01658; EC 4.1.3.27]
- LA76x_4085: glycosyl transferase 2 family protein [K12990; EC 2.4.1.-]
- LA76x_4452: glycosyl transferase 2 family protein [K12990; EC 2.4.1.-]
- LA76x_3329: phenazine biosynthesis protein A/B [K20260]
- LA76x_3335: 3-deoxy-7-phosphoheptulonate synthase [K01626; EC 2.5.1.54]
- LA76x_3901: 3-deoxy-7-phosphoheptulonate synthase [K01626; EC 2.5.1.54]
- phzD1 (LA76x_3334): phenazine biosynthesis protein PhzD [K20261; EC 3.3.2.15]
- LA76x_3333: bacterial extracellular solute-binding, 5 Middle family protein [K13063; EC 2.6.1.86]
- LA76x_3330: phenazine biosynthesis, PhzF family protein [K06998; EC 5.3.3.17]
- phzG (LA76x_3331): phzG [K20262; EC 1.10.3.16]
- LA76x_2704: AAA domain family protein [K07715]
- LA76x_2041: transcriptional regulatory, C terminal family protein [K07667]
- LA76x_1673: metallo-beta-lactamase superfamily protein [K13075; EC 3.1.1.81]
- LA76x_2794: enoyl-CoA hydratase/isomerase family protein [K13816]
- LA76x_0021: thermolysin metallopeptidase, catalytic domain protein [K20273]
- npr (LA76x_3720): thermolysin domain protein [K20273]
- LA76x_3722: thermolysin metallopeptidase, catalytic domain protein [K20273]
- LA76x_5123: thermolysin metallopeptidase, catalytic domain protein [K20273]
- fadD (LA76x_2793): fadD [K01897; EC 6.2.1.3]
- rpfC (LA76x_2795): sensory/regulatory protein rpfC [K10715; EC 2.7.13.3]
- LA76x_2796: response regulator [K13815]
- crp (LA76x_1051): CRP transcriptional dual regulator [K10914]
- LA76x_4414: cyclic nucleotide-binding domain protein [K10914]
- zur (LA76x_3829): zur transcriptional repressor [K09823]
- LA76x_0657: methyltransferase domain protein [K20331; EC 2.1.1.349]
- ribD (LA76x_1150): riboflavin biosynthesis protein RibD [K11752; EC 3.5.4.26, 1.1.1.193]
- LA76x_2008: efflux transporter, outer membrane factor (OMF) lipo, NodT family protein [K18139]
- LA76x_4440: putative efflux pump outer membrane protein ttgC [K18139]
- LA76x_5139: efflux transporter, outer membrane factor (OMF) lipo, NodT family protein [K18139]
- LA76x_4550: bacterial extracellular solute-binding, 5 Middle family protein [K15580]
- LA76x_4552: binding-protein-dependent transport system inner membrane component family protein [K15581]
- LA76x_0245: binding-protein-dependent transport system inner membrane component family protein [K15582]
- nikE (LA76x_0246): nickel import ATP-binding protein NikE [K10823, K15583]
- yidC (LA76x_5201): membrane protein insertase, YidC/Oxa1 family, N-terminal domain [K03217]
- LA76x_0507: protease 1 [K14645; EC 3.4.21.-]
- bprV (LA76x_0534): extracellular basic protease [K14645; EC 3.4.21.-]
- LA76x_1980: subtilase family protein [K14645; EC 3.4.21.-]
- LA76x_2224: subtilase family protein [K14645; EC 3.4.21.-]
- bprV (LA76x_2636): extracellular basic protease [K14645; EC 3.4.21.-]
- lieA (LA76x_3124): leupeptin-inactivating enzyme 1 [K14645; EC 3.4.21.-]
- LA76x_3325: subtilase family protein [K14645; EC 3.4.21.-]
- bprV (LA76x_3326): extracellular basic protease [K14645; EC 3.4.21.-]
- phoA (LA76x_3411): alkaline phosphatase domain protein [K14645; EC 3.4.21.-]
- bprV (LA76x_3983): extracellular basic protease [K14645; EC 3.4.21.-]
- bprV (LA76x_3985): extracellular basic protease [K14645; EC 3.4.21.-]
- LA76x_4821: subtilase family protein [K14645; EC 3.4.21.-]
- secE (LA76x_3943): preprotein translocase, SecE subunit [K03073]
- secG (LA76x_2988): preprotein translocase, SecG subunit [K03075]
- secY (LA76x_3908): preprotein translocase, SecY subunit [K03076]
- yajC (LA76x_1804): preprotein translocase, YajC subunit [K03210]
- secA (LA76x_1183): preprotein translocase, SecA subunit [K03070; EC 7.4.2.8]
- ftsY (LA76x_1783): signal recognition particle-docking protein FtsY [K03110]
- secB (LA76x_4722): protein-export chaperone SecB [K03071]
- ffh (LA76x_2012): signal recognition particle protein [K03106; EC 3.6.5.4]
- LA76x_3208: phospholipase C, phosphocholine-specific [K01114; EC 3.1.4.3]
- LA76x_3641: phospholipase C, phosphocholine-specific [K01114; EC 3.1.4.3]
